Vibrio vulnificus YJ016 (ModelSEED/ProjectNotebooks): Glyoxylate and dicarboxylate metabolism
Organism: Vibrio vulnificus YJ016
11 reactions and 13 genes.
The model file names no subsystems; reactions are grouped by the subsystem or pathway that their identifiers have in BiGG, VMH, KEGG or MetaCyc, so a group may be only a fragment of its pathway.

1. glycolaldehyde:NAD+ oxidoreductase, EC 1.2.1.21
   H2O + Glycolaldehyde + NAD <-> Glycolate + 2 H+ + NADH  (cytosol)
   Genes: GAP

2. Glycolate:NADP+ oxidoreductase, EC 1.1.1.26, 1.1.1.79
   Glycolate + NADP <-> H+ + Glyoxalate + NADPH  (cytosol)
   Genes: GAP

3. Isocitrate glyoxylate-lyase, EC 4.1.3.1
   Isocitrate <-> Glyoxalate + Succinate  (cytosol)
   Genes: peg_5089

4. 4-Hydroxy-2-oxoglutarate glyoxylate-lyase, EC 4.1.3.16, 4.1.3.42
   4-Hydroxy-2-oxoglutarate <-> Glyoxalate + Pyruvate  (cytosol)
   Genes: peg_131 or peg_4714 or peg_4923 or peg_623

5. 2-Phosphoglycolate phosphohydrolase, EC 3.1.3.18
   2-Phosphoglycolate + H2O -> Glycolate + H+ + Phosphate  (cytosol)
   Genes: peg_5394

6. (R)-3-Hydroxybutanoyl-CoA:NADP+ oxidoreductase, EC 1.1.1.36
   NADP + (R)-3-Hydroxybutanoyl-CoA <-> H+ + NADPH + Acetoacetyl-CoA  (cytosol)
   Genes: peg_4538

7. (R)-Glycerate:NADP+ oxidoreductase, EC 1.1.1.60
   NADP + Glycerate <-> H+ + NADPH + Tartronate semialdehyde  (cytosol)
   Genes: peg_3775

8. (R)-Glycerate:NAD+ oxidoreductase, EC 1.1.1.60
   NAD + Glycerate <-> H+ + Tartronate semialdehyde + NADH  (cytosol)
   Genes: peg_3775

9. 10-Formyltetrahydrofolate amidohydrolase, EC 3.5.1.10
   H2O + 10-Formyltetrahydrofolate -> Formate + H+ + Tetrahydrofolate  (cytosol)
   Genes: peg_5127

10. Formate:NAD+ oxidoreductase, EC 1.17.1.9, 1.2.1.2
   Formate + NAD -> CO2 + NADH  (cytosol)
   Genes: peg_1774

11. hydrogen-peroxide:hydrogen-peroxide oxidoreductase, EC 1.11.1.21, 1.11.1.6
   2 H2O2 -> 2 H2O + O2  (cytosol)
   Genes: peg_1574 or peg_5443

Genes: GAP, peg_5089, peg_131, peg_4714, peg_4923, peg_623, peg_5394, peg_1774, peg_4538, peg_3775, peg_5127, peg_1574, peg_5443